Acarbose and validamycin biosynthesis - Bacillus sp. BD59S
KEGG pathway babd00525
Organism: Bacillus sp. BD59S (Prokaryotes > Bacteria > Bacilli > Bacillus)
The steps and any description are KEGG's general ones. This genome's genes are matched to them by orthology.
Only part of this genome's gene assignments is listed here.
Class: Metabolism > Biosynthesis of other secondary metabolites

[Reactions]
- D-Glucose 1-phosphate => dTDP-glucose. dTTP + D-Glucose 1-phosphate <=> Diphosphate + dTDP-glucose (R02328, EC 2.7.7.24). Catalysed by glucose-1-phosphate thymidylyltransferase: EKQ63_07765.
- dTDP-glucose => dTDP-4-oxo-6-deoxy-D-glucose. dTDP-glucose <=> dTDP-4-oxo-6-deoxy-D-glucose + H2O (R06513, EC 4.2.1.46). Catalysed by dTDP-glucose 4,6-dehydratase: rfbB (EKQ63_07775).
